Methylglyoxal Metabolism in Butyricicoccus pullicaecorum 1 2
Subsystem of EMBL GEMs Butyricicoccus pullicaecorum 1 2, a genome-scale metabolic model of Butyricicoccus pullicaecorum 1 2. It holds 3 reactions and 4 genes.
The model file names no subsystems; reactions are grouped by the subsystem or pathway that their identifiers have in BiGG, VMH, KEGG or MetaCyc, so a group may be only a fragment of its pathway.

1. Methylglyoxal synthase (MGSA), EC 4.2.3.3
   Dihydroxyacetone phosphate => Methylglyoxal + Phosphate  (cytosol)
   Genes: WP_016146739.1 or B5F17_RS07555 (can also be spontaneous)

2. Lactoylglutathione lyase (LGTHL), EC 4.4.1.5
   Reduced glutathione + Methylglyoxal => (R)-S-Lactoylglutathione  (cytosol)
   Genes: WP_016148330.1

3. Hydroxyacylglutathione hydrolase (GLYOX), EC 3.1.2.6
   H2O + (R)-S-Lactoylglutathione => Reduced glutathione + H+ + D-Lactate  (cytosol)
   Genes: WP_078689157.1

Genes: WP_078689157.1, WP_016148330.1, WP_016146739.1, B5F17_RS07555